A KEGG organism pathway
Organism: Aeropyrum pernix (Prokaryotes > Archaea > Thermoproteota > Aeropyrum)
Derived from the reference map by orthology, which does not show that the pathway is active here.

[Reaction sequence 1]
1) UMP <=> UDP. ATP + UMP <=> ADP + UDP (R00158, EC 2.7.4.22). Catalysed by uridylate kinase: pyrH (APE_0401.1).
2) UDP <=> UTP. ATP + UDP <=> ADP + UTP (R00156, EC 2.7.4.6). Catalysed by nucleoside-diphosphate kinase: ndk (APE_2377).
3) UTP => CTP. ATP + UTP + Ammonia <=> ADP + Orthophosphate + CTP (R00571, EC 6.3.4.2). Catalysed by CTP synthase: pyrG (APE_1604). Alternatively: ATP + UTP + L-Glutamine + H2O <=> ADP + Orthophosphate + CTP + L-Glutamate (R00573, EC 6.3.4.2). Catalysed by CTP synthase: pyrG.
4) CTP <=> CDP. ATP + CDP <=> ADP + CTP (R00570, EC 2.7.4.6). Catalysed by nucleoside-diphosphate kinase: ndk.

[Reaction sequence 2]
1) GTP => (8S)-3',8-Cyclo-7,8-dihydroguanosine 5'-triphosphate. GTP + S-Adenosyl-L-methionine + Reduced acceptor <=> (8S)-3',8-Cyclo-7,8-dihydroguanosine 5'-triphosphate + 5'-Deoxyadenosine + L-Methionine + Acceptor (R09394, EC 4.1.99.22). Catalysed by GTP 3',8-cyclase: moaA (APE_0478.1).
2) (8S)-3',8-Cyclo-7,8-dihydroguanosine 5'-triphosphate => Precursor Z. (8S)-3',8-Cyclo-7,8-dihydroguanosine 5'-triphosphate + H2O <=> Precursor Z + Diphosphate (R11372, EC 4.6.1.17). Catalysed by cyclic pyranopterin monophosphate synthase: moaC (APE_1350.1).
3) Precursor Z => Molybdopterin. Precursor Z + 2 Thiocarboxy-[sulfur-carrier protein] <=> Molybdopterin + 2 Sulfur-carrier protein (R09395, EC 2.8.1.12). Catalysed by MoaE-MoaD fusion protein: APE_0603.
4) Molybdopterin => Adenylated molybdopterin. ATP + Molybdopterin <=> Diphosphate + Adenylated molybdopterin (R09726, EC 2.7.7.75). Catalysed by molybdopterin adenylyltransferase: mogA (APE_0077).
5) Adenylated molybdopterin => Molybdoenzyme molybdenum cofactor. Adenylated molybdopterin + Molybdate <=> Molybdoenzyme molybdenum cofactor + AMP + H2O (R09735, EC 2.10.1.1). Catalysed by molybdopterin molybdotransferase: moeA (APE_0450).

[Reaction sequence 3 (genes listed for only part of it)]
1) L-Glutamyl-tRNA(Glu) => (S)-4-Amino-5-oxopentanoate. L-Glutamyl-tRNA(Glu) + NADPH + H+ <=> (S)-4-Amino-5-oxopentanoate + tRNA(Glu) + NADP+ (R04109, EC 1.2.1.70). Catalysed by glutamyl-tRNA reductase: hemA (APE_2296).
2) (S)-4-Amino-5-oxopentanoate => 5-Aminolevulinate. 5-Aminolevulinate <=> (S)-4-Amino-5-oxopentanoate (R02272, EC 5.4.3.8). Catalysed by glutamate-1-semialdehyde 2,1-aminomutase: hemL (APE_2130.1), hemL (APE_2299.1).
3) 5-Aminolevulinate => Porphobilinogen. 2 5-Aminolevulinate <=> Porphobilinogen + 2 H2O (R00036, EC 4.2.1.24). Catalysed by porphobilinogen synthase: hemB (APE_2300.1).
4) Porphobilinogen => Hydroxymethylbilane. 4 Porphobilinogen + H2O <=> Hydroxymethylbilane + 4 Ammonia (R00084, EC 2.5.1.61). Catalysed by hydroxymethylbilane synthase: hemC (APE_2298.1).
5) Hydroxymethylbilane => Uroporphyrinogen III. Hydroxymethylbilane <=> Uroporphyrinogen III + H2O (R03165, EC 4.2.1.75). Catalysed by uroporphyrinogen-III synthase: hemD (APE_1493).
6) Uroporphyrinogen III => Precorrin 2. 2 S-Adenosyl-L-methionine + Uroporphyrinogen III <=> 2 S-Adenosyl-L-homocysteine + Precorrin 2 (R03194, EC 2.1.1.107). Catalysed by uroporphyrin-III C-methyltransferase: cobA (APE_0236.1).
7) Precorrin 2 => Sirohydrochlorin. Precorrin 2 + NAD+ <=> Sirohydrochlorin + NADH + H+ (R03947, EC 1.3.1.76). Catalysed by precorrin-2 dehydrogenase: sirC (APE_1491.1).
8) Sirohydrochlorin => Siroheme. Reaction R02864. No gene is listed for this step.

[Reaction sequence 4 (genes listed for only part of it)]
1) 3-Methyl-2-oxobutanoic acid => 2-Dehydropantoate. 5,10-Methylenetetrahydrofolate + 3-Methyl-2-oxobutanoic acid + H2O <=> Tetrahydrofolate + 2-Dehydropantoate (R01226, EC 2.1.2.11). Catalysed by 3-methyl-2-oxobutanoate hydroxymethyltransferase: panB (APE_0676).
2) 2-Dehydropantoate => (R)-Pantoate. (R)-Pantoate + NADP+ <=> 2-Dehydropantoate + NADPH + H+ (R02472, EC 1.1.1.169). Catalysed by 2-dehydropantoate 2-reductase: panE (APE_0677.1).
3) (R)-Pantoate => (R)-4-Phosphopantoate. ATP + (R)-Pantoate <=> ADP + (R)-4-Phosphopantoate (R09378, EC 2.7.1.169). Catalysed by pantoate kinase: APE_1939.1.
4) (R)-4-Phosphopantoate => D-4'-Phosphopantothenate. ATP + (R)-4-Phosphopantoate + beta-Alanine <=> AMP + Diphosphate + D-4'-Phosphopantothenate (R09379, EC 6.3.2.36). Catalysed by 4-phosphopantoate---beta-alanine ligase: APE_1937.1.
5) D-4'-Phosphopantothenate => (R)-4'-Phosphopantothenoyl-L-cysteine. CTP + D-4'-Phosphopantothenate + L-Cysteine <=> CMP + Diphosphate + (R)-4'-Phosphopantothenoyl-L-cysteine (R04231, EC 6.3.2.5). Catalysed by phosphopantothenoylcysteine decarboxylase / phosphopantothenate---cysteine ligase: dfp (APE_1959.1).
6) (R)-4'-Phosphopantothenoyl-L-cysteine => Pantetheine 4'-phosphate. (R)-4'-Phosphopantothenoyl-L-cysteine <=> Pantetheine 4'-phosphate + CO2 (R03269, EC 4.1.1.36). Catalysed by phosphopantothenoylcysteine decarboxylase / phosphopantothenate---cysteine ligase: dfp.
7) Pantetheine 4'-phosphate => Dephospho-CoA. Reaction R03035. No gene is listed for this step.
8) Dephospho-CoA => CoA. GTP + Dephospho-CoA <=> GDP + CoA (R12608, EC 2.7.1.237). Catalysed by GTP-dependent dephospho-CoA kinase: APE_0256.

[Reaction sequence 5 (genes listed for only part of it)]
1) L-Glutamine => Carbamoyl phosphate. Reaction R00575. No gene is listed for this step.
2) Carbamoyl phosphate => N-Carbamoyl-L-aspartate. Carbamoyl phosphate + L-Aspartate <=> Orthophosphate + N-Carbamoyl-L-aspartate (R01397, EC 2.1.3.2). Catalysed by aspartate carbamoyltransferase catalytic subunit: pyrB (APE_1663.1); aspartate carbamoyltransferase regulatory subunit: pyrI (APE_1662.1).
3) N-Carbamoyl-L-aspartate => (S)-Dihydroorotate. (S)-Dihydroorotate + H2O <=> N-Carbamoyl-L-aspartate (R01993, EC 3.5.2.3). Catalysed by dihydroorotase: pyrC (APE_0261.1).
4) (S)-Dihydroorotate => Orotate. (S)-Dihydroorotate + NAD+ <=> Orotate + H+ + NADH (R01869, EC 1.3.1.14). Catalysed by dihydroorotate dehydrogenase (NAD+) catalytic subunit: pyrD (APE_0260.1).
5) Orotate + 5-Phospho-alpha-D-ribose 1-diphosphate => Orotidine 5'-phosphate. Orotidine 5'-phosphate + Diphosphate <=> Orotate + 5-Phospho-alpha-D-ribose 1-diphosphate (R01870, EC 2.4.2.10). Catalysed by orotate phosphoribosyltransferase: pyrE (APE_2349.1).
6) Orotidine 5'-phosphate => UMP. Orotidine 5'-phosphate <=> UMP + CO2 (R00965, EC 4.1.1.23). Catalysed by orotidine-5'-phosphate decarboxylase: pyrF (APE_2348).

[Reaction sequence 6 (genes listed for only part of it)]
1) GTP => 2,5-Diamino-6-(5-phospho-D-ribosylamino)pyrimidin-4(3H)-one. Reaction R00425. No gene is listed for this step.
2) 2,5-Diamino-6-(5-phospho-D-ribosylamino)pyrimidin-4(3H)-one => 2,5-Diamino-6-(5-phospho-D-ribitylamino)pyrimidin-4(3H)-one. 2,5-Diamino-6-(5-phospho-D-ribosylamino)pyrimidin-4(3H)-one + NADH + H+ <=> 2,5-Diamino-6-(5-phospho-D-ribitylamino)pyrimidin-4(3H)-one + NAD+ (R09375, EC 1.1.1.302). Catalysed by 2,5-diamino-6-(ribosylamino)-4(3H)-pyrimidinone 5'-phosphate reductase: APE_1279.1. Alternatively: 2,5-Diamino-6-(5-phospho-D-ribosylamino)pyrimidin-4(3H)-one + NADPH + H+ <=> 2,5-Diamino-6-(5-phospho-D-ribitylamino)pyrimidin-4(3H)-one + NADP+ (R09376, EC 1.1.1.302). Catalysed by 2,5-diamino-6-(ribosylamino)-4(3H)-pyrimidinone 5'-phosphate reductase: APE_1279.1.
3) 2,5-Diamino-6-(5-phospho-D-ribitylamino)pyrimidin-4(3H)-one => 5-Amino-6-(5'-phospho-D-ribitylamino)uracil. Reaction R09377. No gene is listed for this step.
4) 5-Amino-6-(5'-phospho-D-ribitylamino)uracil => 5-Amino-6-(1-D-ribitylamino)uracil. Reaction R07280. No gene is listed for this step.
5) New starting compound: D-Ribulose 5-phosphate => L-3,4-Dihydroxybutan-2-one 4-phosphate. D-Ribulose 5-phosphate <=> L-3,4-Dihydroxybutan-2-one 4-phosphate + Formate (R07281, EC 4.1.99.12). Catalysed by 3,4-dihydroxy 2-butanone 4-phosphate synthase: ribB (APE_0986.1).
6) 5-Amino-6-(1-D-ribitylamino)uracil + L-3,4-Dihydroxybutan-2-one 4-phosphate => 6,7-Dimethyl-8-(D-ribityl)lumazine. 5-Amino-6-(1-D-ribitylamino)uracil + L-3,4-Dihydroxybutan-2-one 4-phosphate <=> 6,7-Dimethyl-8-(D-ribityl)lumazine + 2 H2O + Orthophosphate (R04457, EC 2.5.1.78). Catalysed by 6,7-dimethyl-8-ribityllumazine synthase: ribH (APE_1366.1).
7) 6,7-Dimethyl-8-(D-ribityl)lumazine => Riboflavin. 2 6,7-Dimethyl-8-(D-ribityl)lumazine <=> Riboflavin + 5-Amino-6-(1-D-ribitylamino)uracil (R00066, EC 2.5.1.9). Catalysed by riboflavin synthase: ribC (APE_0988).
8) Riboflavin => FMN. Reaction R00549. No gene is listed for this step.
9) FMN => FAD. Reaction R00161. No gene is listed for this step.

[Reaction sequence 7 (genes listed for only part of it)]
1) Glycine + NAD+ => ADP-5-ethyl-4-methylthiazole-2-carboxylate. NAD+ + Glycine + Hydrogen sulfide <=> Nicotinamide + ADP-5-ethyl-4-methylthiazole-2-carboxylate + 3 H2O (R12026, EC 2.4.2.59). Catalysed by sulfide-dependent adenosine diphosphate thiazole synthase: APE_2149.1.
2) ADP-5-ethyl-4-methylthiazole-2-carboxylate => 2-(2-Carboxy-4-methylthiazol-5-yl)ethyl phosphate. Reaction R10711. No gene is listed for this step.
3) New starting compound: Aminoimidazole ribotide => 4-Amino-2-methyl-5-(phosphooxymethyl)pyrimidine. Reaction R03472. No gene is listed for this step.
4) 4-Amino-2-methyl-5-(phosphooxymethyl)pyrimidine => 4-Amino-5-hydroxymethyl-2-methylpyrimidine diphosphate. ATP + 4-Amino-2-methyl-5-(phosphooxymethyl)pyrimidine <=> ADP + 4-Amino-5-hydroxymethyl-2-methylpyrimidine diphosphate (R04509, EC 2.7.4.7). Catalysed by hydroxymethylpyrimidine kinase / phosphomethylpyrimidine kinase / thiamine-phosphate diphosphorylase: thiDN (APE_2400.1).
5) 4-Amino-5-hydroxymethyl-2-methylpyrimidine diphosphate + 2-(2-Carboxy-4-methylthiazol-5-yl)ethyl phosphate => Thiamin monophosphate. 4-Amino-5-hydroxymethyl-2-methylpyrimidine diphosphate + 2-(2-Carboxy-4-methylthiazol-5-yl)ethyl phosphate <=> Thiamin monophosphate + Diphosphate + CO2 (R10712, EC 2.5.1.3). Catalysed by hydroxymethylpyrimidine kinase / phosphomethylpyrimidine kinase / thiamine-phosphate diphosphorylase: thiDN.
6) Thiamin monophosphate => Thiamin diphosphate. ATP + Thiamin monophosphate <=> ADP + Thiamin diphosphate (R00617, EC 2.7.4.16). Catalysed by thiamine-monophosphate kinase: thiL (APE_0235.1).

[Reaction sequence 8 (genes listed for only part of it)]
1) Chorismate => 3-[(1-Carboxyvinyl)oxy]benzoate. Reaction R10666. No gene is listed for this step.
2) 3-[(1-Carboxyvinyl)oxy]benzoate => 6-Amino-6-deoxyfutalosine. S-Adenosyl-L-methionine + 3-[(1-Carboxyvinyl)oxy]benzoate + H2O <=> 6-Amino-6-deoxyfutalosine + L-Methionine + HCO3- (R10667, EC 2.5.1.120). Catalysed by aminodeoxyfutalosine synthase: APE_0252.
3) 6-Amino-6-deoxyfutalosine => Dehypoxanthine futalosine. Reaction R10668. No gene is listed for this step.
4) Dehypoxanthine futalosine => Cyclic dehypoxanthine futalosine. Dehypoxanthine futalosine + S-Adenosyl-L-methionine <=> Cyclic dehypoxanthine futalosine + 5'-Deoxyadenosine + L-Methionine (R08588, EC 1.21.98.1). Catalysed by cyclic dehypoxanthinyl futalosine synthase: APE_0249.1.
5) Cyclic dehypoxanthine futalosine => 1,4-Dihydroxy-6-naphthoate. Cyclic dehypoxanthine futalosine <=> 1,4-Dihydroxy-6-naphthoate + Glycerone (R08589, EC 4.1.99.29). Catalysed by 5,8-dihydroxy-2-naphthoate synthase: APE_0248.1.

[Reaction sequence 9 (genes listed for only part of it)]
1) IMP => N6-(1,2-Dicarboxyethyl)-AMP. Reaction R01135. No gene is listed for this step.
2) N6-(1,2-Dicarboxyethyl)-AMP => AMP. Reaction R01083. No gene is listed for this step.
3) AMP => ADP. ATP + AMP <=> 2 ADP (R00127, EC 2.7.4.3). Catalysed by adenylate kinase: adkA (APE_0981.1); adenylate kinase: APE_2094.1.
4) ADP => ATP. ATP + NDP <=> ADP + Nucleoside triphosphate (R00331, EC 2.7.4.6). Catalysed by nucleoside-diphosphate kinase: ndk.

[Reaction sequence 10 (genes listed for only part of it)]
1) Siroheme => 12,18-Didecarboxysiroheme. Reaction R12000. No gene is listed for this step.
2) 12,18-Didecarboxysiroheme <=> Fe-coproporphyrin III (R12001). Catalysed by Fe-coproporphyrin III synthase: APE_1652.
3) Fe-coproporphyrin III => Heme. Fe-coproporphyrin III + 2 S-Adenosyl-L-methionine <=> Heme + 2 CO2 + 2 5'-Deoxyadenosine + 2 L-Methionine (R12002, EC 1.3.98.6). Catalysed by AdoMet-dependent heme synthase: APE_1655.

[Reaction sequence 11 (genes listed for only part of it)]
1) Octanoyl-[acp] => [Lipoyl-carrier protein E2]-N6-octanoyl-L-lysine. Reaction R12427. No gene is listed for this step.
2) [Lipoyl-carrier protein E2]-N6-octanoyl-L-lysine => Enzyme N6-(dihydrolipoyl)lysine. [Lipoyl-carrier protein E2]-N6-octanoyl-L-lysine + [Fe-S] cluster scaffold protein carrying a [4Fe-4S]2+ cluster + 2 S-Adenosyl-L-methionine + 2 Reduced [2Fe-2S] ferredoxin + 8 H+ <=> Enzyme N6-(dihydrolipoyl)lysine + [Fe-S] cluster scaffold protein + 2 Hydrogen sulfide + 4 Fe2+ + 2 L-Methionine + 2 5'-Deoxyadenosine + 2 Oxidized [2Fe-2S] ferredoxin (R12423, EC 2.8.1.8). Catalysed by lipoyl synthase: lipA (APE_2344.1).
3) From the substrate of step 1: Octanoyl-[acp] => [Glycine cleavage system H]-N6-octanoyl-L-lysine. Reaction R12428. No gene is listed for this step.
4) [Glycine cleavage system H]-N6-octanoyl-L-lysine => Dihydrolipoylprotein. [Glycine cleavage system H]-N6-octanoyl-L-lysine + [Fe-S] cluster scaffold protein carrying a [4Fe-4S]2+ cluster + 2 S-Adenosyl-L-methionine + 2 Reduced [2Fe-2S] ferredoxin + 8 H+ <=> Dihydrolipoylprotein + [Fe-S] cluster scaffold protein + 2 Hydrogen sulfide + 4 Fe2+ + 2 L-Methionine + 2 5'-Deoxyadenosine + 2 Oxidized [2Fe-2S] ferredoxin (R12424, EC 2.8.1.8). Catalysed by lipoyl synthase: lipA.

[Further reactions]
- (1R,6R)-6-Hydroxy-2-succinylcyclohexa-2,4-diene-1-carboxylate => 2-Succinylbenzoate. 2-Succinylbenzoate + H2O <=> (1R,6R)-6-Hydroxy-2-succinylcyclohexa-2,4-diene-1-carboxylate (R04031, EC 4.2.1.113). Catalysed by o-succinylbenzoate synthase: menC (APE_0712.1).
- L-Glutamate => L-Glutamyl-tRNA(Glu). tRNA(Glu) + L-Glutamate + ATP <=> L-Glutamyl-tRNA(Glu) + Diphosphate + AMP (R05578, EC 6.1.1.17). Catalysed by glutamyl-tRNA synthetase: gltX (APE_2317.1).
- 3-Ketoglutaryl-[acp] methyl ester => 3-Hydroxyglutaryl-[acp] methyl ester. 3-Ketoglutaryl-[acp] methyl ester + NADPH + H+ <=> 3-Hydroxyglutaryl-[acp] methyl ester + NADP+ (R10116, EC 1.1.1.100). Catalysed by 3-oxoacyl-[acyl-carrier protein] reductase: APE_0912, fabG (APE_2503.1).
- 3-Ketopimeloyl-[acp] methyl ester => 3-Hydroxypimeloyl-[acp] methyl ester. 3-Ketopimeloyl-[acp] methyl ester + NADPH + H+ <=> 3-Hydroxypimeloyl-[acp] methyl ester + NADP+ (R10120, EC 1.1.1.100). Catalysed by 3-oxoacyl-[acyl-carrier protein] reductase: APE_0912, fabG.
- Adenylyl-[sulfur-carrier protein] => Thiocarboxy-[sulfur-carrier protein]. [Enzyme]-S-sulfanylcysteine + Adenylyl-[sulfur-carrier protein] + Reduced acceptor <=> AMP + Thiocarboxy-[sulfur-carrier protein] + [Enzyme]-cysteine + Acceptor (R07461, EC 2.8.1.4). Catalysed by tRNA uracil 4-sulfurtransferase: thiI (APE_0465.1).
- 4-Hydroxybenzoate + all-trans-Polyprenyl diphosphate => 4-Hydroxy-3-polyprenylbenzoate. all-trans-Polyprenyl diphosphate + 4-Hydroxybenzoate <=> 4-Hydroxy-3-polyprenylbenzoate + Diphosphate (R05000, EC 2.5.1.39). Catalysed by 4-hydroxybenzoate polyprenyltransferase: ubiA (APE_1570).
- 4-Hydroxy-3-polyprenylbenzoate => 2-Polyprenylphenol. 2-Polyprenylphenol + CO2 <=> 4-Hydroxy-3-polyprenylbenzoate (R04985, EC 4.1.1.98). Catalysed by 4-hydroxy-3-polyprenylbenzoate decarboxylase: ubiD (APE_1571.1); flavin prenyltransferase: APE_1647.
- Cob(II)yrinate a,c diamide => Adenosyl cobyrinate a,c diamide. 2 ATP + 2 Cob(II)yrinate a,c diamide + [Reduced NADPH---hemoprotein reductase] <=> 2 Triphosphate + 2 Adenosyl cobyrinate a,c diamide + [Oxidized NADPH---hemoprotein reductase] (R12184, EC 2.5.1.17). Catalysed by cob(I)alamin adenosyltransferase: APE_0166.1.
- Adenosyl cobyrinate hexaamide => Adenosyl cobinamide. ATP + Adenosyl cobyrinate hexaamide + (R)-1-Aminopropan-2-ol <=> ADP + Orthophosphate + Adenosyl cobinamide (R07302, EC 6.3.1.10). Catalysed by adenosylcobinamide-phosphate synthase: cbiB (APE_2039.1).
- Adenosyl cobyrinate hexaamide => Adenosyl cobinamide phosphate. Adenosyl cobyrinate hexaamide + D-1-Aminopropan-2-ol O-phosphate + ATP <=> Adenosyl cobinamide phosphate + ADP + Orthophosphate (R06529, EC 6.3.1.10). Catalysed by adenosylcobinamide-phosphate synthase: cbiB.
- Adenosine-GDP-cobinamide + alpha-Ribazole => Cobamide coenzyme. Cobamide coenzyme + GMP <=> Adenosine-GDP-cobinamide + alpha-Ribazole (R05223, EC 2.7.8.26). Catalysed by adenosylcobinamide-GDP ribazoletransferase: cobS (APE_2037.1).
- Deamino-NAD+ => NAD+. ATP + Deamino-NAD+ + Ammonia <=> AMP + Diphosphate + NAD+ (R00189, EC 6.3.1.5). Catalysed by NAD+ synthase: nadE (APE_1958.1).
- D-Mannose 1-phosphate => GDP-mannose. GTP + D-Mannose 1-phosphate <=> Diphosphate + GDP-mannose (R00885, EC 2.7.7.13). Catalysed by mannose-1-phosphate guanylyltransferase: APE_0255.1.
- L-Tyrosine => Tyramine. L-Tyrosine <=> Tyramine + CO2 (R00736, EC 4.1.1.25). Catalysed by tyrosine decarboxylase / aspartate 1-decarboxylase: APE_0412.
- L-Aspartate => beta-Alanine. L-Aspartate <=> beta-Alanine + CO2 (R00489, EC 4.1.1.11). Catalysed by tyrosine decarboxylase / aspartate 1-decarboxylase: APE_0412.
- Tetrahydrofolate => 5,10-Methylenetetrahydrofolate. 5,10-Methylenetetrahydrofolate + Glycine + H2O <=> Tetrahydrofolate + L-Serine (R00945, EC 2.1.2.1). Catalysed by glycine hydroxymethyltransferase: glyA (APE_1962.1).
- D-Ribose 5-phosphate + D-Glyceraldehyde 3-phosphate + L-Glutamine => Pyridoxal phosphate. D-Ribose 5-phosphate + D-Glyceraldehyde 3-phosphate + L-Glutamine <=> Pyridoxal phosphate + L-Glutamate + 3 H2O + Orthophosphate (R10089, EC 4.3.3.6). Catalysed by pyridoxal 5'-phosphate synthase pdxS subunit: pdxS (APE_0246.1); pyridoxal 5'-phosphate synthase pdxT subunit: pdxT (APE_0244.1).
- Heme => Heme O. Heme + H2O + trans,trans-Farnesyl diphosphate <=> Heme O + Diphosphate (R07411, EC 2.5.1.141). Catalysed by heme o synthase: ctaB (APE_1878).
- Heme O => Heme A. Heme O + H2O + 2 Acceptor <=> Heme A + 2 Reduced acceptor (R07412, EC 1.17.99.9). Catalysed by heme a synthase: APE_1694.1.
- 4-Methyl-5-(2-phosphooxyethyl)thiazole + 4-Amino-5-hydroxymethyl-2-methylpyrimidine diphosphate => Thiamin monophosphate. 4-Amino-5-hydroxymethyl-2-methylpyrimidine diphosphate + 4-Methyl-5-(2-phosphooxyethyl)thiazole <=> Diphosphate + Thiamin monophosphate (R03223, EC 2.5.1.3). Catalysed by hydroxymethylpyrimidine kinase / phosphomethylpyrimidine kinase / thiamine-phosphate diphosphorylase: thiDN.
- NAD+ => NADP+. ATP + NAD+ <=> ADP + NADP+ (R00104, EC 2.7.1.23). Catalysed by NAD+ kinase: ppnK (APE_1104.1).
- Thiamine => 5-(2-Hydroxyethyl)-4-methylthiazole + 4-Amino-5-hydroxymethyl-2-methylpyrimidine. Thiamine + H2O <=> 4-Amino-5-hydroxymethyl-2-methylpyrimidine + 5-(2-Hydroxyethyl)-4-methylthiazole + H+ (R02133, EC 3.5.99.2). Catalysed by thiaminase (transcriptional activator TenA): tenA (APE_0669.1).
- 4-Amino-5-hydroxymethyl-2-methylpyrimidine => 4-Amino-2-methyl-5-(phosphooxymethyl)pyrimidine. ATP + 4-Amino-5-hydroxymethyl-2-methylpyrimidine <=> ADP + 4-Amino-2-methyl-5-(phosphooxymethyl)pyrimidine (R03471, EC 2.7.1.49). Catalysed by hydroxymethylpyrimidine kinase / phosphomethylpyrimidine kinase / thiamine-phosphate diphosphorylase: thiDN.
- Enzyme N6-(dihydrolipoyl)lysine <=> Enzyme N6-(lipoyl)lysine. Enzyme N6-(dihydrolipoyl)lysine + NAD+ <=> Enzyme N6-(lipoyl)lysine + NADH + H+ (R07618, EC 1.8.1.4). Catalysed by dihydrolipoyl dehydrogenase: pdhD (APE_1669.1).
- L-Methionine => S-Adenosyl-L-methionine. Orthophosphate + Diphosphate + S-Adenosyl-L-methionine <=> ATP + L-Methionine + H2O (R00177, EC 2.5.1.6). Catalysed by S-adenosylmethionine synthetase: mat (APE_1596).
- Nicotinate => Nicotinate D-ribonucleotide. Nicotinate D-ribonucleotide + Diphosphate + ADP + Orthophosphate <=> Nicotinate + 5-Phospho-alpha-D-ribose 1-diphosphate + ATP + H2O + H+ (R01724, EC 6.3.4.21). Catalysed by nicotinate phosphoribosyltransferase: APE_1273.1.
- Cob(I)alamin => Cobamide coenzyme. ATP + Cob(I)alamin <=> Triphosphate + Cobamide coenzyme (R01492, EC 2.5.1.17). Catalysed by cob(I)alamin adenosyltransferase: APE_0166.1.
- Octanoic acid => [Lipoyl-carrier protein E2]-N6-octanoyl-L-lysine. ATP + Octanoic acid + Lipoyl-carrier protein E2 <=> [Lipoyl-carrier protein E2]-N6-octanoyl-L-lysine + AMP + Diphosphate (R12429, EC 6.3.1.20). Catalysed by lipoate---protein ligase: lipB (APE_2341), lipB (APE_2342.1).

The pathway described above: Biosynthesis of cofactors - Aeropyrum pernix
KEGG pathway ape01240
Class: Pathway map

[Modules complete in this genome]
- Pyrimidine ribonucleotide biosynthesis, UMP => UDP/UTP,CDP/CTP (M00052)
- Molybdenum cofactor biosynthesis, GTP => molybdenum cofactor (M00880)
- Pyridoxal phosphate biosynthesis, R5P + glyceraldehyde-3P + glutamine => pyridoxal-P (M00916)
